One subsystem of lane122s000521_bin.2.p (franciscozorrilla/soil_auxo), a genome-scale metabolic model of an organism or community that the file does not name: 110 reactions and 83 genes.
The model file names no subsystems; reactions are grouped by the subsystem or pathway that their identifiers have in BiGG, VMH, KEGG or MetaCyc, so a group may be only a fragment of its pathway.

reaction | equation | compartment | EC | gene rule | PMID
2',3'-cyclic-nucleotide phosphodiesterase (UMP) (periplasm) | 2',3'-Cyclic UMP + H2O -> 3 UMP + H+ | periplasm | 3.1.4.16 | NODE_1_length_999778_cov_11_915455_266 | -
3'-nucleotidase (UMP) (periplasm) | 3 UMP + H2O -> Phosphate + Uridine | periplasm | 3.1.3.6 | NODE_1_length_999778_cov_11_915455_266 | -
2',3'-cyclic-nucleotide phosphodiesterase (CMP) (periplasm) | 2',3'-Cyclic CMP + H2O -> 3 CMP + H+ | periplasm | 3.1.4.16 | NODE_1_length_999778_cov_11_915455_266 | -
3'-nucleotidase (CMP) (periplasm) | 3 CMP + H2O -> Cytidine + Phosphate | periplasm | 3.1.3.6 | NODE_1_length_999778_cov_11_915455_266 | -
2',3'-cyclic-nucleotide phosphodiesterase (AMP) (periplasm) | 2',3'-Cyclic AMP + H2O -> 3 AMP + H+ | periplasm | 3.1.4.16 | NODE_1_length_999778_cov_11_915455_266 | -
3'-nucleotidase (AMP) (periplasm) | 3 AMP + H2O -> Adenosine + Phosphate | periplasm | 3.1.3.6 | NODE_1_length_999778_cov_11_915455_266 | -
2',3'-cyclic-nucleotide phosphodiesterase (GMP) (periplasm) | 2',3'-Cyclic GMP + H2O -> Guanosine 3 phosphate + H+ | periplasm | 3.1.4.16 | NODE_1_length_999778_cov_11_915455_266 | -
3'-nucleotidase (GMP) (periplasm) | Guanosine 3 phosphate + H2O -> Guanosine + Phosphate | periplasm | 3.1.3.6 | NODE_1_length_999778_cov_11_915455_266 | -
Adenylate kinase | AMP + ATP <-> 2 ADP | cytosol | 2.7.4.3 | NODE_1_length_999778_cov_11_915455_404 | -
Adentylate kinase (GTP) | AMP + GTP <-> ADP + GDP | cytosol | 2.7.4.10, 2.7.4.4 | NODE_1_length_999778_cov_11_915455_404 | -
ADPribose diphosphatase | ADPribose + H2O -> AMP + 2 H+ + Alpha-D-Ribose 5-phosphate | cytosol | 3.6.1.13 | NODE_13_length_162456_cov_11_902758_153 | -
AMP nucleosidase | AMP + H2O -> Adenine + Alpha-D-Ribose 5-phosphate | cytosol | 3.2.2.4 | NODE_1_length_999778_cov_11_915455_626 | -
Adenine deaminase | Adenine + H2O + H+ -> Hypoxanthine + Ammonium | cytosol | 3.5.4.2 | NODE_12_length_190398_cov_11_565807_166 or NODE_33_length_18703_cov_11_942231_8 | -
Hypoxanthine dehydrogenase | H2O + Hypoxanthine + NAD+ -> H+ + NADH + Xanthine | cytosol | 1.17.1.4 | NODE_9_length_236776_cov_10_381337_192 or NODE_9_length_236776_cov_10_381337_204 or (NODE_10_length_236435_cov_11_640088_3 and NODE_5_length_289795_cov_10_840155_69) or (NODE_5_length_289795_cov_10_840155_104 and NODE_5_length_289795_cov_10_840155_105) or (NODE_5_length_289795_cov_10_840155_104 and NODE_5_length_289795_cov_10_840155_106) | -
Purine-nucleoside phosphorylase (Xanthosine) | Phosphate + Xanthosine <-> Alpha-D-Ribose 1-phosphate + Xanthine | cytosol | 2.4.2.-, 2.4.2.1 | NODE_25_length_77854_cov_11_297196_52 | -
Purine-nucleoside phosphorylase (Adenosine) | Adenosine + Phosphate <-> Adenine + Alpha-D-Ribose 1-phosphate | cytosol | 2.4.2.1 | NODE_25_length_77854_cov_11_297196_52 | -
Adenine phosphoribosyltransferase | Adenine + 5-Phospho-alpha-D-ribose 1-diphosphate -> AMP + Diphosphate | cytosol | 2.4.2.7, 2.4.2.8 | NODE_12_length_190398_cov_11_565807_98 | -
Purine-nucleoside phosphorylase (Deoxyadenosine) | Deoxyadenosine + Phosphate <-> 2-Deoxy-D-ribose 1-phosphate + Adenine | cytosol | 2.4.2.1 | NODE_25_length_77854_cov_11_297196_52 | -
Deoxyuridine phosphorylase | Deoxyuridine + Phosphate <-> 2-Deoxy-D-ribose 1-phosphate + Uracil | cytosol | 2.4.2.1, 2.4.2.2, 2.4.2.3, 2.4.2.4 | NODE_25_length_77854_cov_11_297196_52 or NODE_25_length_77854_cov_11_297196_54 | -
Purine-nucleoside phosphorylase (Deoxyguanosine) | Deoxyguanosine + Phosphate <-> 2-Deoxy-D-ribose 1-phosphate + Guanine | cytosol | 2.4.2.1, 2.4.2.4 | NODE_25_length_77854_cov_11_297196_52 | -
Purine-nucleoside phosphorylase (Deoxyinosine) | Deoxyinosine + Phosphate <-> 2-Deoxy-D-ribose 1-phosphate + Hypoxanthine | cytosol | 2.4.2.1, 2.4.2.4 | NODE_25_length_77854_cov_11_297196_52 | -
Thymidine phosphorylase | Phosphate + Thymidine <-> 2-Deoxy-D-ribose 1-phosphate + Thymine | cytosol | 2.4.2.2, 2.4.2.4 | NODE_25_length_77854_cov_11_297196_54 | -
Hypoxanthine phosphoribosyltransferase (Hypoxanthine) | Hypoxanthine + 5-Phospho-alpha-D-ribose 1-diphosphate -> IMP + Diphosphate | cytosol | 2.4.2.8 | NODE_1_length_999778_cov_11_915455_277 or NODE_3_length_467404_cov_12_136510_337 | -
Purine-nucleoside phosphorylase (Inosine) | Inosine + Phosphate <-> Hypoxanthine + Alpha-D-Ribose 1-phosphate | cytosol | 2.4.2.1, 2.4.2.15 | NODE_25_length_77854_cov_11_297196_52 | -
Purine-nucleoside phosphorylase (Guanosine) | Guanosine + Phosphate <-> Guanine + Alpha-D-Ribose 1-phosphate | cytosol | 2.4.2.1, 2.4.2.15 | NODE_25_length_77854_cov_11_297196_52 | -
Guanine deaminase | Guanine + H2O + H+ -> Ammonium + Xanthine | cytosol | 3.5.4.3 | NODE_10_length_236435_cov_11_640088_119 or NODE_19_length_97239_cov_11_738653_76 | -
Xanthine dehydrogenase | H2O + NAD+ + Xanthine -> H+ + NADH + Urate | cytosol | 1.17.1.4 | NODE_9_length_236776_cov_10_381337_192 or NODE_9_length_236776_cov_10_381337_204 or (NODE_10_length_236435_cov_11_640088_3 and NODE_5_length_289795_cov_10_840155_69) or (NODE_5_length_289795_cov_10_840155_104 and NODE_5_length_289795_cov_10_840155_105) or (NODE_5_length_289795_cov_10_840155_104 and NODE_5_length_289795_cov_10_840155_106) | -
Xanthine phosphoribosyltransferase | 5-Phospho-alpha-D-ribose 1-diphosphate + Xanthine -> Diphosphate + Xanthosine 5'-phosphate | cytosol | 2.4.2.22, 2.4.2.8 | NODE_1_length_999778_cov_11_915455_277 | -
5'-nucleotidase (XMP) | H2O + Xanthosine 5'-phosphate -> Phosphate + Xanthosine | cytosol | 3.1.3.5 | NODE_1_length_999778_cov_11_915455_266 | -
Xanthosine hydrolase | H2O + Xanthosine -> D-Ribose + Xanthine | cytosol | 3.2.2.1 | NODE_4_length_347019_cov_11_498882_92 | -
Guanine phosphoribosyltransferase | Guanine + 5-Phospho-alpha-D-ribose 1-diphosphate -> GMP + Diphosphate | cytosol | 2.4.2.22, 2.4.2.7, 2.4.2.8 | NODE_1_length_999778_cov_11_915455_277 or NODE_3_length_467404_cov_12_136510_337 | -
Guanylate kinase (GMP:ATP) | ATP + GMP <-> ADP + GDP | cytosol | 2.7.4.8 | NODE_1_length_999778_cov_11_915455_537 | -
5'-nucleotidase (GMP) | GMP + H2O -> Guanosine + Phosphate | cytosol | 3.1.3.5 | NODE_1_length_999778_cov_11_915455_266 | -
Dihydrouracil dehydrogenase (NAD) | 5,6-dihydrouracil + NAD+ <-> H+ + NADH + Uracil | cytosol | 1.3.1.1 | NODE_18_length_103561_cov_12_080805_26 | -
Pyrimidine oxygenase | H+ + NADH + O2 + Uracil -> NAD+ + Ureidoacrylate peracid | cytosol | - | NODE_1_length_999778_cov_11_915455_68 or (NODE_1_length_999778_cov_11_915455_64 and NODE_1_length_999778_cov_11_915455_68) | -
Peroxyureidoacrylate hydrolase | H2O + Ureidoacrylate peracid -> Carbamate + H+ + Peroxyaminoacrylate | cytosol | 3.5.1.110 | NODE_1_length_999778_cov_11_915455_65 | -
Carbamate deaminase | Carbamate + 2 H+ -> CO2 + Ammonium | cytosol | 3.5.1.110, 4.2.1.104 | none (spontaneous) | -
Peroxyaminoacrylate reductase | NADH + Peroxyaminoacrylate -> 3-Aminoacrylate + H2O + NAD+ | cytosol | - | NODE_1_length_999778_cov_11_915455_66 | -
3-aminoacrylate hydrolase | 3-Aminoacrylate + H2O + H+ -> Malonate semialdehyde + Ammonium | cytosol | 3.5.1.- | NODE_16_length_118837_cov_11_387715_33 or NODE_1_length_999778_cov_11_915455_67 | -
Uracil phosphoribosyltransferase | 5-Phospho-alpha-D-ribose 1-diphosphate + Uracil -> Diphosphate + UMP | cytosol | 2.4.2.9 | NODE_25_length_77854_cov_11_297196_56 | -
5'-nucleotidase (UMP) | H2O + UMP -> Phosphate + Uridine | cytosol | 3.1.3.5 | NODE_1_length_999778_cov_11_915455_266 | -
UMP kinase | ATP + UMP <-> ADP + UDP | cytosol | 2.7.4.14, 2.7.4.22, 2.7.4.4 | NODE_10_length_236435_cov_11_640088_158 or NODE_24_length_85679_cov_12_026273_31 | -
Ap4A synthetase | 2 ATP + H+ -> P1,P4-Bis(5'-adenosyl) tetraphosphate + Diphosphate | cytosol | 2.7.7 | NODE_2_length_593459_cov_11_790907_238 | -
Ap4A hydrolase | P1,P4-Bis(5'-adenosyl) tetraphosphate + H2O -> 2 ADP + 2 H+ | cytosol | 3.6.1.41 | - | -
ATP amine hydrolysis (spontaneous) | ATP + H2O + H+ -> ITP + Ammonium | cytosol | 3.5.4.17, 3.5.4.18 | none (spontaneous) | -
Adentylate kinase (ITP) | AMP + ITP <-> ADP + IDP | cytosol | - | NODE_1_length_999778_cov_11_915455_404 | -
Nucleoside-triphosphatase (ITP) | H2O + ITP -> H+ + IDP + Phosphate | cytosol | 3.6.1.5 | NODE_25_length_77854_cov_11_297196_14 | -
Nucleoside triphosphate pyrophosphorylase (itp) | H2O + ITP -> H+ + IMP + Diphosphate | cytosol | 3.6.1.-, 3.6.1.8, 3.6.1.9 | NODE_13_length_162456_cov_11_902758_144 | -
Cytosine deaminase | Cytosine + H2O + H+ -> Ammonium + Uracil | cytosol | 3.5.4.1 | NODE_15_length_130094_cov_11_853150_115 or NODE_2_length_593459_cov_11_790907_297 | -
Cytidylate kinase (CMP) | ATP + CMP <-> ADP + CDP | cytosol | 2.7.4.14, 2.7.4.25 | NODE_24_length_85679_cov_12_026273_31 | -
Nucleoside-diphosphate kinase (ATP:CDP) | ATP + CDP <-> ADP + CTP | cytosol | 2.7.4.6 | NODE_1_length_999778_cov_11_915455_404 or NODE_1_length_999778_cov_11_915455_521 | -
Nucleoside-triphosphatase (CTP) | CTP + H2O -> CDP + H+ + Phosphate | cytosol | 3.6.1.15, 3.6.1.5 | NODE_25_length_77854_cov_11_297196_14 | -
Ribonucleoside-diphosphate reductase (CDP) | CDP + Reduced thioredoxin -> DCDP + H2O + Oxidized thioredoxin | cytosol | 1.17.4.1 | NODE_1_length_999778_cov_11_915455_279 or NODE_3_length_467404_cov_12_136510_32 or NODE_9_length_236776_cov_10_381337_34 | -
Cytidylate kinase (dCMP) | ATP + DCMP <-> ADP + DCDP | cytosol | 2.7.4.13, 2.7.4.14, 2.7.4.25 | NODE_24_length_85679_cov_12_026273_31 | -
Nucleoside-diphosphate kinase (ATP:dCDP) | ATP + DCDP <-> ADP + DCTP | cytosol | 2.7.4.6 | NODE_1_length_999778_cov_11_915455_404 or NODE_1_length_999778_cov_11_915455_521 | -
DCTP deaminase | DCTP + H2O + H+ -> DUTP + Ammonium | cytosol | 3.5.4.13 | NODE_6_length_288160_cov_12_578424_119 or NODE_9_length_236776_cov_10_381337_63 | -
DUTP diphosphatase | DUTP + H2O -> DUMP + H+ + Diphosphate | cytosol | 3.6.1.-, 3.6.1.23, 3.6.1.9 | NODE_13_length_162456_cov_11_902758_110 or NODE_5_length_289795_cov_10_840155_18 | -
5'-nucleotidase (dUMP) | DUMP + H2O -> Deoxyuridine + Phosphate | cytosol | 3.1.3.5, 3.1.3.89 | NODE_1_length_999778_cov_11_915455_266 | -
Deoxyuridine kinase (ATP:Deoxyuridine) | ATP + Deoxyuridine -> ADP + DUMP + H+ | cytosol | 2.7.1.145, 2.7.1.21 | NODE_12_length_190398_cov_11_565807_156 | -
Thymidylate synthase | DUMP + 5,10-Methylenetetrahydrofolate -> 7,8-Dihydrofolate + DTMP | cytosol | 2.1.1.45 | NODE_4_length_347019_cov_11_498882_209 | -
DTMP kinase | ATP + DTMP <-> ADP + DTDP | cytosol | 2.7.4.12, 2.7.4.13, 2.7.4.9 | NODE_1_length_999778_cov_11_915455_32 | -
Nucleoside-diphosphate kinase (ATP:dTDP) | ATP + DTDP <-> ADP + DTTP | cytosol | 2.7.4.6 | NODE_1_length_999778_cov_11_915455_404 or NODE_1_length_999778_cov_11_915455_521 | -
Nucleoside triphosphate pyrophosphorylase (dttp) | DTTP + H2O -> DTMP + H+ + Diphosphate | cytosol | 3.6.1.19, 3.6.1.9 | NODE_10_length_236435_cov_11_640088_120 or NODE_5_length_289795_cov_10_840155_18 | -
5'-nucleotidase (dTMP) | DTMP + H2O -> Phosphate + Thymidine | cytosol | 3.1.3.35, 3.1.3.5, 3.1.3.89 | NODE_1_length_999778_cov_11_915455_266 | -
Thymidine kinase (ATP:thymidine) | ATP + Thymidine -> ADP + DTMP + H+ | cytosol | 2.7.1.145, 2.7.1.21 | NODE_12_length_190398_cov_11_565807_156 | -
Uridylate kinase (dUMP) | ATP + DUMP <-> ADP + DUDP | cytosol | 2.7.4.13, 2.7.4.4, 2.7.4.9 | NODE_10_length_236435_cov_11_640088_158 | -
Nucleoside-diphosphate kinase (ATP:dUDP) | ATP + DUDP <-> ADP + DUTP | cytosol | 2.7.4.6 | NODE_1_length_999778_cov_11_915455_404 or NODE_1_length_999778_cov_11_915455_521 | -
Nucleoside triphosphate pyrophosphorylase (dctp) | DCTP + H2O -> DCMP + H+ + Diphosphate | cytosol | 3.6.1.12, 3.6.1.65, 3.6.1.9 | NODE_10_length_236435_cov_11_640088_120 or NODE_1_length_999778_cov_11_915455_577 or NODE_3_length_467404_cov_12_136510_375 or NODE_5_length_289795_cov_10_840155_18 | -
5'-nucleotidase (dCMP) | DCMP + H2O -> Deoxycytidine + Phosphate | cytosol | 3.1.3.5, 3.1.3.89 | NODE_1_length_999778_cov_11_915455_266 | -
Deoxycytidine deaminase | Deoxycytidine + H2O + H+ -> Deoxyuridine + Ammonium | cytosol | 3.5.4.5 | NODE_25_length_77854_cov_11_297196_51 | -
Ribonucleoside-diphosphate reductase (CDP) (glutaredoxin) | CDP + Glutaredoxin (reduced) -> DCDP + Glutaredoxin (oxidized) + H2O | cytosol | - | NODE_1_length_999778_cov_11_915455_177 or NODE_3_length_467404_cov_12_136510_380 or NODE_9_length_236776_cov_10_381337_32 or (NODE_1_length_999778_cov_11_915455_177 and NODE_9_length_236776_cov_10_381337_32) or (NODE_3_length_467404_cov_12_136510_380 and NODE_9_length_236776_cov_10_381337_32) or (NODE_9_length_236776_cov_10_381337_32 and NODE_9_length_236776_cov_10_381337_33) or (NODE_1_length_999778_cov_11_915455_177 and NODE_9_length_236776_cov_10_381337_32 and NODE_9_length_236776_cov_10_381337_33) or (NODE_3_length_467404_cov_12_136510_380 and NODE_9_length_236776_cov_10_381337_32 and NODE_9_length_236776_cov_10_381337_33) | -
Nucleoside triphosphate pyrophosphorylase (ctp) | CTP + H2O -> CMP + H+ + Diphosphate | cytosol | 3.6.1.65, 3.6.1.8, 3.6.1.9 | NODE_10_length_236435_cov_11_640088_120 or NODE_1_length_999778_cov_11_915455_577 or NODE_3_length_467404_cov_12_136510_375 | -
Ribonucleoside-triphosphate reductase (CTP) (flavodoxin) | CTP + Flavodoxin (reduced) - obsolete -> DCTP + Flavodoxin (oxidized) - obsolete + H2O | cytosol | - | NODE_10_length_236435_cov_11_640088_102 | -
Diguanylate cyclase | 2 GTP -> Cyclic diguanosine monophosphate + 2 Diphosphate | cytosol | - | NODE_14_length_155421_cov_11_450561_131 or NODE_17_length_107520_cov_10_333032_45 or NODE_18_length_103561_cov_12_080805_52 or NODE_1_length_999778_cov_11_915455_269 or NODE_1_length_999778_cov_11_915455_325 or NODE_1_length_999778_cov_11_915455_371 or NODE_1_length_999778_cov_11_915455_587 or NODE_1_length_999778_cov_11_915455_802 or NODE_21_length_95926_cov_10_352690_66 or NODE_23_length_93065_cov_11_614198_100 or NODE_23_length_93065_cov_11_614198_95 or NODE_28_length_51998_cov_12_058878_8 or NODE_29_length_51285_cov_10_631366_26 or NODE_2_length_593459_cov_11_790907_190 or NODE_2_length_593459_cov_11_790907_320 or NODE_2_length_593459_cov_11_790907_460 or NODE_2_length_593459_cov_11_790907_518 or NODE_3_length_467404_cov_12_136510_27 or NODE_6_length_288160_cov_12_578424_72 or NODE_9_length_236776_cov_10_381337_48 | -
GTP amine hydrolysis (spontaneous) | GTP + H2O + H+ -> Ammonium + XTP | cytosol | - | none (spontaneous) | -
Nucleoside triphosphate pyrophosphorylase (xtp) | H2O + XTP -> H+ + Diphosphate + Xanthosine 5'-phosphate | cytosol | 3.6.1.-, 3.6.1.66 | NODE_13_length_162456_cov_11_902758_144 | -
Linear diguanylate phosphodiesterase | 5-Phosphoguanylyl(3->5)guanosine + H2O -> 2 GMP + H+ | cytosol | - | - | -
Nucleoside-diphosphate kinase (ATP:GDP) | ATP + GDP <-> ADP + GTP | cytosol | 2.7.4.6 | NODE_1_length_999778_cov_11_915455_404 or NODE_1_length_999778_cov_11_915455_521 | -
Nucleoside-diphosphate kinase (ATP:UDP) | ATP + UDP <-> ADP + UTP | cytosol | 2.7.4.6 | NODE_1_length_999778_cov_11_915455_404 or NODE_1_length_999778_cov_11_915455_521 | -
Nucleoside triphosphate pyrophosphorylase (utp) | H2O + UTP -> H+ + Diphosphate + UMP | cytosol | 3.6.1.8, 3.6.1.9 | NODE_10_length_236435_cov_11_640088_120 | -
Ribonucleoside-triphosphate reductase (UTP) (flavodoxin) | Flavodoxin (reduced) - obsolete + UTP -> DUTP + Flavodoxin (oxidized) - obsolete + H2O | cytosol | - | NODE_10_length_236435_cov_11_640088_102 | -
Nicotinate-nucleotide adenylyltransferase | ATP + H+ + Nicotinate D-ribonucleotide <-> Deamino-NAD+ + Diphosphate | cytosol | 2.7.7.1, 2.7.7.18 | NODE_3_length_467404_cov_12_136510_113 | -
5'-nucleotidase (CMP) | CMP + H2O -> Cytidine + Phosphate | cytosol | 3.1.3.5, 3.1.3.91 | NODE_1_length_999778_cov_11_915455_266 | -
Cytidine deaminase | Cytidine + H2O + H+ -> Ammonium + Uridine | cytosol | 3.5.4.5 | NODE_25_length_77854_cov_11_297196_51 | -
5'-nucleotidase (AMP) | AMP + H2O -> Adenosine + Phosphate | cytosol | 3.1.3.5 | NODE_1_length_999778_cov_11_915455_266 | -
Adenosine deaminase | Adenosine + H2O + H+ -> Inosine + Ammonium | cytosol | 3.5.4.4 | NODE_25_length_77854_cov_11_297196_57 | -
Inosine hydrolase | H2O + Inosine -> Hypoxanthine + D-Ribose | cytosol | 3.2.2.1, 3.2.2.2, 3.2.2.8 | NODE_4_length_347019_cov_11_498882_92 | -
Adenosine kinase | Adenosine + ATP -> ADP + AMP + H+ | cytosol | 2.7.1.20, 2.7.1.74 | NODE_1_length_999778_cov_11_915455_404 or NODE_24_length_85679_cov_12_026273_70 | -
Nucleoside-triphosphatase (GTP) | GTP + H2O -> GDP + H+ + Phosphate | cytosol | 3.6.1.15, 3.6.1.5, 3.6.5.1, 3.6.5.2, 3.6.5.3, 3.6.5.4, 3.6.5.5, 3.6.5.6 | NODE_25_length_77854_cov_11_297196_14 | -
Nucleoside triphosphate pyrophosphorylase (gtp) | GTP + H2O -> GMP + H+ + Diphosphate | cytosol | 3.6.1.-, 3.6.1.8, 3.6.1.9 | NODE_10_length_236435_cov_11_640088_120 or NODE_3_length_467404_cov_12_136510_375 or NODE_5_length_289795_cov_10_840155_18 | -
Nucleoside triphosphate pyrophosphorylase (atp) | ATP + H2O -> AMP + H+ + Diphosphate | cytosol | 3.6.1.8, 3.6.1.9 | NODE_10_length_236435_cov_11_640088_120 | -
3',5'-cyclic-nucleotide phosphodiesterase | CAMP + H2O -> AMP + H+ | cytosol | 3.1.4.17, 3.1.4.53 | NODE_23_length_93065_cov_11_614198_95 or NODE_8_length_257819_cov_11_309069_111 | -
Ribonucleoside-diphosphate reductase (ADP) | ADP + Reduced thioredoxin -> DADP + H2O + Oxidized thioredoxin | cytosol | 1.17.4.1 | NODE_1_length_999778_cov_11_915455_279 or NODE_3_length_467404_cov_12_136510_32 or NODE_9_length_236776_cov_10_381337_34 | -
Deoxyadenylate kinase | ATP + DAMP <-> ADP + DADP | cytosol | 2.7.4.11, 2.7.4.13, 2.7.4.3 | NODE_1_length_999778_cov_11_915455_404 | -
Nucleoside-diphosphate kinase (ATP:dADP) | ATP + DADP <-> ADP + DATP | cytosol | 2.7.4.6 | NODE_1_length_999778_cov_11_915455_404 or NODE_1_length_999778_cov_11_915455_521 | -
Nucleoside triphosphate pyrophosphorylase (datp) | DATP + H2O -> DAMP + H+ + Diphosphate | cytosol | 3.6.1.19, 3.6.1.9 | NODE_10_length_236435_cov_11_640088_120 or NODE_1_length_999778_cov_11_915455_432 | -
5'-nucleotidase (dAMP) | DAMP + H2O -> Deoxyadenosine + Phosphate | cytosol | 3.1.3.5, 3.1.3.89 | NODE_1_length_999778_cov_11_915455_266 | -
Deoxyadenosine deaminase | Deoxyadenosine + H2O + H+ -> Deoxyinosine + Ammonium | cytosol | 3.5.4.4 | NODE_25_length_77854_cov_11_297196_57 | -
Ribonucleoside-diphosphate reductase (ADP) (glutaredoxin) | ADP + Glutaredoxin (reduced) -> DADP + Glutaredoxin (oxidized) + H2O | cytosol | - | NODE_1_length_999778_cov_11_915455_177 or NODE_3_length_467404_cov_12_136510_380 or NODE_9_length_236776_cov_10_381337_32 or (NODE_1_length_999778_cov_11_915455_177 and NODE_9_length_236776_cov_10_381337_32) or (NODE_3_length_467404_cov_12_136510_380 and NODE_9_length_236776_cov_10_381337_32) or (NODE_9_length_236776_cov_10_381337_32 and NODE_9_length_236776_cov_10_381337_33) or (NODE_1_length_999778_cov_11_915455_177 and NODE_9_length_236776_cov_10_381337_32 and NODE_9_length_236776_cov_10_381337_33) or (NODE_3_length_467404_cov_12_136510_380 and NODE_9_length_236776_cov_10_381337_32 and NODE_9_length_236776_cov_10_381337_33) | -
Ribonucleoside-diphosphate reductase (GDP) | GDP + Reduced thioredoxin -> DGDP + H2O + Oxidized thioredoxin | cytosol | 1.17.4.1 | NODE_1_length_999778_cov_11_915455_279 or NODE_3_length_467404_cov_12_136510_32 or NODE_9_length_236776_cov_10_381337_34 | -
Deoxyguanylate kinase (dGMP:ATP) | ATP + DGMP <-> ADP + DGDP | cytosol | 2.7.4.12, 2.7.4.13, 2.7.4.8 | NODE_1_length_999778_cov_11_915455_537 | -
Nucleoside-diphosphate kinase (ATP:dGDP) | ATP + DGDP <-> ADP + DGTP | cytosol | 2.7.4.6 | NODE_1_length_999778_cov_11_915455_404 or NODE_1_length_999778_cov_11_915455_521 | -
Nucleoside triphosphate pyrophosphorylase (dgtp) | DGTP + H2O -> DGMP + H+ + Diphosphate | cytosol | 3.6.1.-, 3.6.1.19, 3.6.1.9 | NODE_10_length_236435_cov_11_640088_120 or NODE_3_length_467404_cov_12_136510_375 or NODE_5_length_289795_cov_10_840155_18 | -
5'-nucleotidase (dGMP) | DGMP + H2O -> Deoxyguanosine + Phosphate | cytosol | 3.1.3.5, 3.1.3.89 | NODE_1_length_999778_cov_11_915455_266 | -
Nucleoside triphosphate tripolyhydrolase | DGTP + H2O -> Deoxyguanosine + Inorganic triphosphate | cytosol | 3.1.5.1 | NODE_1_length_999778_cov_11_915455_230 | -
Ribonucleoside-diphosphate reductase (GDP) (glutaredoxin) | GDP + Glutaredoxin (reduced) -> DGDP + Glutaredoxin (oxidized) + H2O | cytosol | - | NODE_1_length_999778_cov_11_915455_177 or NODE_3_length_467404_cov_12_136510_380 or NODE_9_length_236776_cov_10_381337_32 or (NODE_1_length_999778_cov_11_915455_177 and NODE_9_length_236776_cov_10_381337_32) or (NODE_3_length_467404_cov_12_136510_380 and NODE_9_length_236776_cov_10_381337_32) or (NODE_9_length_236776_cov_10_381337_32 and NODE_9_length_236776_cov_10_381337_33) or (NODE_1_length_999778_cov_11_915455_177 and NODE_9_length_236776_cov_10_381337_32 and NODE_9_length_236776_cov_10_381337_33) or (NODE_3_length_467404_cov_12_136510_380 and NODE_9_length_236776_cov_10_381337_32 and NODE_9_length_236776_cov_10_381337_33) | -
Ribonucleoside-diphosphate reductase (UDP) | Reduced thioredoxin + UDP -> DUDP + H2O + Oxidized thioredoxin | cytosol | 1.17.4.1 | NODE_1_length_999778_cov_11_915455_279 or NODE_3_length_467404_cov_12_136510_32 or NODE_9_length_236776_cov_10_381337_34 | -
Ribonucleoside-diphosphate reductase (UDP) (glutaredoxin) | Glutaredoxin (reduced) + UDP -> DUDP + Glutaredoxin (oxidized) + H2O | cytosol | - | NODE_1_length_999778_cov_11_915455_177 or NODE_3_length_467404_cov_12_136510_380 or NODE_9_length_236776_cov_10_381337_32 or (NODE_1_length_999778_cov_11_915455_177 and NODE_9_length_236776_cov_10_381337_32) or (NODE_3_length_467404_cov_12_136510_380 and NODE_9_length_236776_cov_10_381337_32) or (NODE_9_length_236776_cov_10_381337_32 and NODE_9_length_236776_cov_10_381337_33) or (NODE_1_length_999778_cov_11_915455_177 and NODE_9_length_236776_cov_10_381337_32 and NODE_9_length_236776_cov_10_381337_33) or (NODE_3_length_467404_cov_12_136510_380 and NODE_9_length_236776_cov_10_381337_32 and NODE_9_length_236776_cov_10_381337_33) | -
Ribonucleoside-triphosphate reductase (ATP) (flavodoxin) | ATP + Flavodoxin (reduced) - obsolete -> DATP + Flavodoxin (oxidized) - obsolete + H2O | cytosol | - | NODE_10_length_236435_cov_11_640088_102 | -
Ribonucleoside-triphosphate reductase (GTP) (flavodoxin) | Flavodoxin (reduced) - obsolete + GTP -> DGTP + Flavodoxin (oxidized) - obsolete + H2O | cytosol | - | NODE_10_length_236435_cov_11_640088_102 | -

Subsystem: Nucleotide Salvage Pathway